One subsystem of batch_ecHMR2 (SysBioChalmers/EnzymeConstrained_humanModels), a genome-scale metabolic model of Homo sapiens: 14 reactions and 6 genes.

reaction | equation | compartment | EC | gene rule | PMID
HMR_8341 | H+ + L-arabinose + NADPH => L-arabitol + NADP+ | cytosol | - | AKR7A2 or AKR1B1 or AKR1A1 | -
(reversible) | L-arabitol + NAD+ => H+ + L-xylulose + NADH | cytosol | - | - | -
HMR_8342 | H+ + L-xylulose + NADH => L-arabitol + NAD+ | cytosol | - | - | -
(reversible) | CO2 + L-xylulose => 3-dehydro-L-gulonate | cytosol | - | - | -
HMR_8352 | 3-dehydro-L-gulonate + H+ + NADH => L-gulonate + NAD+ | cytosol | - | - | -
(reversible) | L-gulonate + NAD+ => 3-dehydro-L-gulonate + H+ + NADH | cytosol | - | - | -
HMR_8353 | 3-dehydro-L-gulonate => CO2 + L-xylulose | cytosol | - | - | -
HMR_8728 | D-glucuronate 1-phosphate + H2O => glucuronate + Pi | cytosol | - | - | -
HMR_4591 | NAD+ + xylitol => H+ + L-xylulose + NADH | cytosol | - | PECR or MECR | -
HMR_4592 | D-xylose + H+ + NADPH => NADP+ + xylitol | cytosol | - | AKR1B1 or AKR1B10 | -
HMR_4593 | NAD+ + xylitol => D-xylulose + H+ + NADH | cytosol | - | - | -
(reversible) | NADP+ + xylitol => D-xylose + H+ + NADPH | cytosol | - | AKR1B1 or AKR1B10 | -
HMR_8344 | glucuronate + H+ + NADPH => L-gulonate + NADP+ | endoplasmic reticulum | - | - | -
(reversible) | L-gulonate + NADP+ => glucuronate + H+ + NADPH | endoplasmic reticulum | - | - | -

Genes: PECR, MECR, AKR1B1, AKR1B10, AKR7A2, AKR1A1

Subsystem: Pentose and glucuronate interconversions